Pathway: Butanoate metabolism - Methanothermobacter sp. KEPCO-1
KEGG pathway metk00650
Organism: Methanothermobacter sp. KEPCO-1 (Prokaryotes > Archaea > Methanobacteriota > Methanothermobacter)
Projected from a reference pathway through KEGG orthologs, so not all of it need apply to this organism.
Only part of this genome's gene assignments is listed here.
Class: Metabolism > Carbohydrate metabolism

[Reactions]
Acetyl-CoA <=> Acetoacetyl-CoA. 2 Acetyl-CoA <=> CoA + Acetoacetyl-CoA (R00238, EC 2.3.1.9). Catalysed by acetyl-CoA C-acetyltransferase: FVF72_07580.
Acetoacetyl-CoA + Acetyl-CoA => (S)-3-Hydroxy-3-methylglutaryl-CoA. (S)-3-Hydroxy-3-methylglutaryl-CoA + CoA <=> Acetyl-CoA + H2O + Acetoacetyl-CoA (R01978, EC 2.3.3.10). Catalysed by hydroxymethylglutaryl-CoA synthase: FVF72_07585.
Pyruvate => (S)-2-Acetolactate. (S)-2-Acetolactate + CO2 <=> 2 Pyruvate (R00226, EC 2.2.1.6). Catalysed by acetolactate synthase I/II/III large subunit: FVF72_03605, FVF72_04380; acetolactate synthase I/III small subunit: ilvN (FVF72_04385).
Pyruvate => Acetyl-CoA. 2 Reduced ferredoxin + Acetyl-CoA + CO2 + 2 H+ <=> 2 Oxidized ferredoxin + Pyruvate + CoA (R01196, EC 1.2.7.1, 1.2.7.11). Catalysed by pyruvate ferredoxin oxidoreductase alpha subunit: porA (FVF72_02975); pyruvate ferredoxin oxidoreductase beta subunit: FVF72_02980; pyruvate ferredoxin oxidoreductase delta subunit: FVF72_02970; pyruvate ferredoxin oxidoreductase gamma subunit: FVF72_02965; 2-oxoglutarate/2-oxoacid ferredoxin oxidoreductase subunit alpha: FVF72_06445, FVF72_08830; 2-oxoglutarate/2-oxoacid ferredoxin oxidoreductase subunit beta: FVF72_06440, FVF72_08825.
